# Cardiolipin Biosynthesis CL(22:5(7Z,10Z,13Z,16Z,19Z)/22:6(4Z,7Z,10Z,13Z,16Z,19Z)/22:5(7Z,10Z,13Z,16Z,19Z)/20:5(5Z,8Z,11Z,14Z,17Z)) (SMP0344773)

Organism: Mus musculus
Category: Metabolite Pathway / Metabolic

## Description
Cardiolipin (CL) is an important component of the inner mitochondrial membrane where it constitutes about 20% of the total lipid composition. It is essential for the optimal function of numerous enzymes that are involved in mitochondrial energy metabolism (Wikipedia). Cardiolipin biosynthesis occurs mainly in the mitochondria, but there also exists an alternative synthesis route for CDP-diacylglycerol that takes place in the endoplasmic reticulum. This second route may supplement this pathway. All membrane-localized enzymes are coloured dark green in the image. First, dihydroxyacetone phosphate (or glycerone phosphate) from glycolysis is used by the cytosolic enzyme glycerol-3-phosphate dehydrogenase [NAD(+)] to synthesize sn-glycerol 3-phosphate. Second, the mitochondrial outer membrane enzyme glycerol-3-phosphate acyltransferase esterifies an acyl-group to the sn-1 position of sn-glycerol 3-phosphate to form 1-acyl-sn-glycerol 3-phosphate (lysophosphatidic acid or LPA). Third, the enzyme 1-acyl-sn-glycerol-3-phosphate acyltransferase converts LPA into phosphatidic acid (PA or 1,2-diacyl-sn-glycerol 3-phosphate) by esterifying an acyl-group to the sn-2 position of the glycerol backbone. PA is then transferred to the inner mitochondrial membrane to continue cardiolipin synthesis. Fourth, magnesium-dependent phosphatidate cytidylyltransferase catalyzes the conversion of PA into CDP-diacylglycerol. Fifth, CDP-diacylglycerol--glycerol-3-phosphate 3-phosphatidyltransferase synthesizes phosphatidylglycerophosphate (PGP). Sixth, phosphatidylglycerophosphatase and protein-tyrosine phosphatase dephosphorylates PGP to form phosphatidylglycerol (PG). Last, cardiolipin synthase catalyzes the synthesis of cardiolipin by transferring a phosphatidyl group from a second CDP-diacylglycerol to PG. It requires a divalent metal cation cofactor.

## Reactions among these elements
1. Dihydroxyacetone phosphate + NADH => Glycerol 3-phosphate + NAD; enzyme: Glycerol-3-phosphate dehydrogenase [NAD(+)], cytoplasmic (Gpd1)
2. Clupanodonoyl-CoA + Glycerol 3-phosphate => Coenzyme A + LysoPA(22:5(7Z,10Z,13Z,16Z,19Z)/0:0); enzyme: Glycerol-3-phosphate acyltransferase (Gpam)
3. LysoPA(22:5(7Z,10Z,13Z,16Z,19Z)/0:0) + Docosahexaenoyl-CoA => PA(22:5(7Z,10Z,13Z,16Z,19Z)/22:6(4Z,7Z,10Z,13Z,16Z,19Z)) + Coenzyme A; enzyme: 1-Acyl-sn-glycerol-3-phosphate acyltransferase epsilon (Agpat5)
4. Cytidine triphosphate + PA(22:5(7Z,10Z,13Z,16Z,19Z)/22:6(4Z,7Z,10Z,13Z,16Z,19Z)) => Pyrophosphate + CDP-DG(22:5(7Z,10Z,13Z,16Z,19Z)/22:6(4Z,7Z,10Z,13Z,16Z,19Z)); enzyme: Phosphatidate cytidylyltransferase 2 (Cds2)
5. CDP-DG(22:5(7Z,10Z,13Z,16Z,19Z)/22:6(4Z,7Z,10Z,13Z,16Z,19Z)) + Glycerol 3-phosphate => PGP(22:5(7Z,10Z,13Z,16Z,19Z)/22:6(4Z,7Z,10Z,13Z,16Z,19Z)) + Cytidine monophosphate; enzyme: CDP-diacylglycerol--glycerol-3-phosphate 3-phosphatidyltransferase, mitochondrial (Pgs1)

## Proteins
Glycerol-3-phosphate dehydrogenase [NAD(+)], cytoplasmic (Gpd1, P13707); Glycerol-3-phosphate dehydrogenase [NAD(+)], cytoplasmic (Gpd1, Q5DTS5); 1-Acyl-sn-glycerol-3-phosphate acyltransferase epsilon (Agpat5, Q9D1E8); 1-acyl-sn-glycerol-3-phosphate acyltransferase epsilon (Agpat5, Q8CGN6); Phosphatidate cytidylyltransferase 2 (Cds2, Q99L43); Phosphatidate cytidylyltransferase 2 (Cds2, Q6NSU1); CDP-diacylglycerol--glycerol-3-phosphate 3-phosphatidyltransferase, mitochondrial (Pgs1, Q8BHF7); CDP-diacylglycerol--glycerol-3-phosphate 3-phosphatidyltransferase, mitochondrial (Pgs1, Q8R4R7); Phosphatidylglycerophosphatase and protein-tyrosine phosphatase 1 (Ptpmt1, Q66GT5); Phosphatidylglycerophosphatase and protein-tyrosine phosphatase 1 (Ptpmt1, Q9D622); Glycerol-3-phosphate acyltransferase; Cardiolipin synthase

## Genes in the diagram
Gpam, Crls1

## Metabolites
CDP-DG(22:5(7Z,10Z,13Z,16Z,19Z)/22:6(4Z,7Z,10Z,13Z,16Z,19Z)); Clupanodonoyl-CoA; Coenzyme A; Cytidine monophosphate; Cytidine triphosphate; Dihydroxyacetone phosphate; Docosahexaenoyl-CoA; Glycerol 3-phosphate; Hydrogen Ion; LysoPA(22:5(7Z,10Z,13Z,16Z,19Z)/0:0); NAD; NADH; PA(22:5(7Z,10Z,13Z,16Z,19Z)/22:6(4Z,7Z,10Z,13Z,16Z,19Z)); PG(16:0/16:0); PGP(22:5(7Z,10Z,13Z,16Z,19Z)/22:6(4Z,7Z,10Z,13Z,16Z,19Z)); Phosphate; Pyrophosphate; Water

## References
PMID 3027100, PMID 3755721, PMID 3015943, PMID 1721057, PMID 16682971, PMID 16141072